output_orthofinder_from_ec042 (PaulineGHG/aucomana): Calvin-Benson-Bassham cycle
Organism: an organism or community that the file does not name
11 reactions and 13 genes.

1. fructose-bisphosphate aldolase class 2 (F16ALDOLASE-RXN)
   β-D-fructose 1,6-bisphosphate <-> glycerone phosphate + D-glyceraldehyde 3-phosphate  (cytosol)
   Genes: (UTI89_C3308) or (UTI89_C2371)

2. fructose-bisphosphate aldolase class 2 (SEDOBISALDOL-RXN)
   D-sedoheptulose 1,7-bisphosphate <-> glycerone phosphate + D-erythrose 4-phosphate  (cytosol)
   Genes: (UTI89_C3308) or (UTI89_C2371)

3. triosephosphate isomerase (TRIOSEPISOMERIZATION-RXN)
   D-glyceraldehyde 3-phosphate <-> glycerone phosphate  (cytosol)
   Genes: UTI89_C4503

4. transketolase 2 (2TRANSKETO-RXN)
   D-erythrose 4-phosphate + D-xylulose 5-phosphate <-> β-D-fructofuranose 6-phosphate + D-glyceraldehyde 3-phosphate  (cytosol)
   Genes: (UTI89_C4400 and UTI89_C2789) or (UTI89_C3323)

5. transketolase 2 (1TRANSKETO-RXN)
   D-sedoheptulose 7-phosphate + D-glyceraldehyde 3-phosphate <-> D-ribose 5-phosphate + D-xylulose 5-phosphate  (cytosol)
   Genes: (UTI89_C4400 and UTI89_C2789) or (UTI89_C3323)

6. ribose 5-phosphate isomerase A (RIB5PISOM-RXN)
   D-ribose 5-phosphate <-> D-ribulose 5-phosphate  (cytosol)
   Genes: UTI89_C3300

7. probable phosphoribulokinase (PHOSPHORIBULOKINASE-RXN)
   D-ribulose 5-phosphate + ATP <-> H+ + D-ribulose-1,5-bisphosphate + ADP  (cytosol)
   Genes: UTI89_C3858

8. ribulose-phosphate 3-epimerase (RIBULP3EPIM-RXN)
   D-ribulose 5-phosphate <-> D-xylulose 5-phosphate  (cytosol)
   Genes: UTI89_C3884

9. fructose-1,6-bisphosphatase class II (F16BDEPHOS-RXN)
   β-D-fructose 1,6-bisphosphate + H2O -> phosphate + β-D-fructofuranose 6-phosphate  (cytosol)
   Genes: (UTI89_C4836) or (UTI89_C4509)

10. phosphoglycerate kinase (PHOSGLYPHOS-RXN)
   3-phospho-D-glycerate + ATP <-> 3-phospho-D-glyceroyl phosphate + ADP  (cytosol)
   Genes: UTI89_C3309

11. glyceraldehyde 3-phosphate dehydrogenase A (1.2.1.13-RXN)
   3-phospho-D-glyceroyl phosphate + NADPH + H+ -> NADP+ + D-glyceraldehyde 3-phosphate + phosphate  (cytosol)
   Genes: UTI89_C1975